A KEGG organism pathway
Organism: Actinoplanes sp. N902-109 (Prokaryotes > Bacteria > Actinomycetota > Actinoplanes) (part 1 of 3)
Genes are placed on KEGG's reference pathway by orthology. The organism may not use every step.

## Reaction sequence 1
1) Pyruvate <=> (S)-2-Acetolactate. (S)-2-Acetolactate + CO2 <=> 2 Pyruvate (R00226, EC 2.2.1.6). Catalysed by acetolactate synthase I/II/III large subunit: L083_2863, ilvB (L083_6969); acetolactate synthase I/III small subunit: ilvH (L083_6968).
2) (S)-2-Acetolactate <=> 3-Hydroxy-3-methyl-2-oxobutanoic acid (R05071, EC 1.1.1.86). Catalysed by ketol-acid reductoisomerase: ilvC (L083_6967).
3) 3-Hydroxy-3-methyl-2-oxobutanoic acid <=> (R)-2,3-Dihydroxy-3-methylbutanoate. (R)-2,3-Dihydroxy-3-methylbutanoate + NADP+ <=> 3-Hydroxy-3-methyl-2-oxobutanoic acid + NADPH + H+ (R04440, EC 1.1.1.86). Catalysed by ketol-acid reductoisomerase: ilvC.
Alternative to steps 2-3: (S)-2-Acetolactate => (R)-2,3-Dihydroxy-3-methylbutanoate. (R)-2,3-Dihydroxy-3-methylbutanoate + NADP+ <=> (S)-2-Acetolactate + NADPH + H+ (R04439, EC 1.1.1.86). Catalysed by ketol-acid reductoisomerase: ilvC.
4) (R)-2,3-Dihydroxy-3-methylbutanoate <=> 3-Methyl-2-oxobutanoic acid. (R)-2,3-Dihydroxy-3-methylbutanoate <=> 3-Methyl-2-oxobutanoic acid + H2O (R04441, EC 4.2.1.9). Catalysed by dihydroxy-acid dehydratase: ilvD (L083_6970).
5) 3-Methyl-2-oxobutanoic acid <=> L-Valine. L-Valine + 2-Oxoglutarate <=> 3-Methyl-2-oxobutanoic acid + L-Glutamate (R01214, EC 2.6.1.42). Catalysed by branched-chain amino acid aminotransferase: L083_1498, ilvE (L083_6961).
6) New starting compound: 2-Oxobutanoate <=> (S)-2-Aceto-2-hydroxybutanoate. Pyruvate + 2-Oxobutanoate <=> (S)-2-Aceto-2-hydroxybutanoate + CO2 (R08648, EC 2.2.1.6). Catalysed by acetolactate synthase I/II/III large subunit: L083_2863, ilvB; acetolactate synthase I/III small subunit: ilvH.
7) (S)-2-Aceto-2-hydroxybutanoate <=> (R)-3-Hydroxy-3-methyl-2-oxopentanoate (R05069, EC 1.1.1.86). Catalysed by ketol-acid reductoisomerase: ilvC.
8) (R)-3-Hydroxy-3-methyl-2-oxopentanoate <=> (R)-2,3-Dihydroxy-3-methylpentanoate. (R)-2,3-Dihydroxy-3-methylpentanoate + NADP+ <=> (R)-3-Hydroxy-3-methyl-2-oxopentanoate + NADPH + H+ (R05068, EC 1.1.1.86). Catalysed by ketol-acid reductoisomerase: ilvC.
9) (R)-2,3-Dihydroxy-3-methylpentanoate <=> (S)-3-Methyl-2-oxopentanoic acid. (R)-2,3-Dihydroxy-3-methylpentanoate <=> (S)-3-Methyl-2-oxopentanoic acid + H2O (R05070, EC 4.2.1.9). Catalysed by dihydroxy-acid dehydratase: ilvD.
10) (S)-3-Methyl-2-oxopentanoic acid <=> L-Isoleucine. L-Isoleucine + 2-Oxoglutarate <=> (S)-3-Methyl-2-oxopentanoic acid + L-Glutamate (R02199, EC 2.6.1.42). Catalysed by branched-chain amino acid aminotransferase: L083_1498, ilvE.

## Reaction sequence 2
1) 5-Phospho-alpha-D-ribose 1-diphosphate <=> 1-(5-Phospho-D-ribosyl)-ATP. 1-(5-Phospho-D-ribosyl)-ATP + Diphosphate <=> ATP + 5-Phospho-alpha-D-ribose 1-diphosphate (R01071, EC 2.4.2.17). Catalysed by ATP phosphoribosyltransferase: hisG (L083_5901).
2) 1-(5-Phospho-D-ribosyl)-ATP <=> Phosphoribosyl-AMP. 1-(5-Phospho-D-ribosyl)-ATP + H2O <=> Phosphoribosyl-AMP + Diphosphate (R04035, EC 3.6.1.31). Catalysed by phosphoribosyl-ATP pyrophosphohydrolase: L083_5902.
3) Phosphoribosyl-AMP <=> 5-(5-Phospho-D-ribosylaminoformimino)-1-(5-phosphoribosyl)-imidazole-4-carboxamide. Phosphoribosyl-AMP + H2O <=> 5-(5-Phospho-D-ribosylaminoformimino)-1-(5-phosphoribosyl)-imidazole-4-carboxamide (R04037, EC 3.5.4.19). Catalysed by phosphoribosyl-AMP cyclohydrolase: hisI (L083_2080).
4) 5-(5-Phospho-D-ribosylaminoformimino)-1-(5-phosphoribosyl)-imidazole-4-carboxamide <=> N-(5'-Phospho-D-1'-ribulosylformimino)-5-amino-1-(5''-phospho-D-ribosyl)-4-imidazolecarboxamide (R04640, EC 5.3.1.16). Catalysed by phosphoribosyl isomerase A: L083_2043.
5) N-(5'-Phospho-D-1'-ribulosylformimino)-5-amino-1-(5''-phospho-D-ribosyl)-4-imidazolecarboxamide <=> D-erythro-1-(Imidazol-4-yl)glycerol 3-phosphate. N-(5'-Phospho-D-1'-ribulosylformimino)-5-amino-1-(5''-phospho-D-ribosyl)-4-imidazolecarboxamide + L-Glutamine <=> D-erythro-1-(Imidazol-4-yl)glycerol 3-phosphate + 1-(5'-Phosphoribosyl)-5-amino-4-imidazolecarboxamide + L-Glutamate (R04558, EC 4.3.2.10). Catalysed by imidazole glycerol-phosphate synthase subunit HisF: hisF (L083_2044); imidazole glycerol-phosphate synthase subunit HisH: hisH (L083_2041).
6) D-erythro-1-(Imidazol-4-yl)glycerol 3-phosphate <=> 3-(Imidazol-4-yl)-2-oxopropyl phosphate. D-erythro-1-(Imidazol-4-yl)glycerol 3-phosphate <=> 3-(Imidazol-4-yl)-2-oxopropyl phosphate + H2O (R03457, EC 4.2.1.19). Catalysed by imidazoleglycerol-phosphate dehydratase: hisB (L083_2039).
7) 3-(Imidazol-4-yl)-2-oxopropyl phosphate <=> L-Histidinol phosphate. L-Histidinol phosphate + 2-Oxoglutarate <=> 3-(Imidazol-4-yl)-2-oxopropyl phosphate + L-Glutamate (R03243, EC 2.6.1.9). Catalysed by histidinol-phosphate aminotransferase: L083_1436, hisC (L083_2038), L083_7824.
8) L-Histidinol phosphate <=> L-Histidinol. L-Histidinol phosphate + H2O <=> L-Histidinol + Orthophosphate (R03013, EC 3.1.3.15). Catalysed by histidinol-phosphatase (PHP family): L083_6984; histidinol-phosphatase: L083_5046, L083_7229.
9) L-Histidinol <=> L-Histidinal. L-Histidinol + NAD+ <=> L-Histidinal + NADH + H+ (R03012, EC 1.1.1.23). Catalysed by histidinol dehydrogenase: hisD (L083_2036).
10) L-Histidinal <=> L-Histidine. L-Histidinal + H2O + NAD+ <=> L-Histidine + NADH + H+ (R01163, EC 1.1.1.23). Catalysed by histidinol dehydrogenase: hisD.

## Reaction sequence 3
1) D-Glyceraldehyde 3-phosphate + Pyruvate <=> 1-Deoxy-D-xylulose 5-phosphate. Pyruvate + D-Glyceraldehyde 3-phosphate <=> 1-Deoxy-D-xylulose 5-phosphate + CO2 (R05636, EC 2.2.1.7). Catalysed by 1-deoxy-D-xylulose-5-phosphate synthase: dxs (L083_6684).
2) 1-Deoxy-D-xylulose 5-phosphate <=> 2-C-Methyl-D-erythritol 4-phosphate. 2-C-Methyl-D-erythritol 4-phosphate + NADP+ <=> 1-Deoxy-D-xylulose 5-phosphate + NADPH + H+ (R05688, EC 1.1.1.267). Catalysed by 1-deoxy-D-xylulose-5-phosphate reductoisomerase: dxr (L083_6841).
3) 2-C-Methyl-D-erythritol 4-phosphate <=> 4-(Cytidine 5'-diphospho)-2-C-methyl-D-erythritol. 2-C-Methyl-D-erythritol 4-phosphate + CTP <=> 4-(Cytidine 5'-diphospho)-2-C-methyl-D-erythritol + Diphosphate (R05633, EC 2.7.7.60). Catalysed by 2-C-methyl-D-erythritol 4-phosphate cytidylyltransferase: ispD (L083_7837).
4) 4-(Cytidine 5'-diphospho)-2-C-methyl-D-erythritol <=> 2-Phospho-4-(cytidine 5'-diphospho)-2-C-methyl-D-erythritol. 4-(Cytidine 5'-diphospho)-2-C-methyl-D-erythritol + ATP <=> 2-Phospho-4-(cytidine 5'-diphospho)-2-C-methyl-D-erythritol + ADP (R05634, EC 2.7.1.148). Catalysed by 4-diphosphocytidyl-2-C-methyl-D-erythritol kinase: ispE (L083_7561).
5) 2-Phospho-4-(cytidine 5'-diphospho)-2-C-methyl-D-erythritol <=> 2-C-Methyl-D-erythritol 2,4-cyclodiphosphate. 2-Phospho-4-(cytidine 5'-diphospho)-2-C-methyl-D-erythritol <=> 2-C-Methyl-D-erythritol 2,4-cyclodiphosphate + CMP (R05637, EC 4.6.1.12). Catalysed by 2-C-methyl-D-erythritol 2,4-cyclodiphosphate synthase: L083_7836.
6) 2-C-Methyl-D-erythritol 2,4-cyclodiphosphate <=> 1-Hydroxy-2-methyl-2-butenyl 4-diphosphate. 2-C-Methyl-D-erythritol 2,4-cyclodiphosphate + 2 Reduced ferredoxin <=> 1-Hydroxy-2-methyl-2-butenyl 4-diphosphate + H2O + 2 Oxidized ferredoxin (R08689, EC 1.17.7.1). Catalysed by (E)-4-hydroxy-3-methylbut-2-enyl-diphosphate synthase: ispG (L083_6839). Alternatively: 1-Hydroxy-2-methyl-2-butenyl 4-diphosphate + H2O + Oxidized flavodoxin <=> 2-C-Methyl-D-erythritol 2,4-cyclodiphosphate + Reduced flavodoxin (R10859, EC 1.17.7.3). Catalysed by (E)-4-hydroxy-3-methylbut-2-enyl-diphosphate synthase: ispG.
7) 1-Hydroxy-2-methyl-2-butenyl 4-diphosphate <=> Isopentenyl diphosphate. 1-Hydroxy-2-methyl-2-butenyl 4-diphosphate + 2 Reduced ferredoxin + 2 H+ <=> Isopentenyl diphosphate + 2 Oxidized ferredoxin + H2O (R05884, EC 1.17.7.4). Catalysed by 4-hydroxy-3-methylbut-2-en-1-yl diphosphate reductase: ispH (L083_7453).
8) Isopentenyl diphosphate <=> Dimethylallyl diphosphate (R01123, EC 5.3.3.2). Catalysed by isopentenyl-diphosphate Delta-isomerase: L083_0168.

## Reaction sequence 4
1) L-Glutamyl-tRNA(Glu) <=> (S)-4-Amino-5-oxopentanoate. L-Glutamyl-tRNA(Glu) + NADPH + H+ <=> (S)-4-Amino-5-oxopentanoate + tRNA(Glu) + NADP+ (R04109, EC 1.2.1.70). Catalysed by glutamyl-tRNA reductase: hemA (L083_7647).
2) (S)-4-Amino-5-oxopentanoate <=> 5-Aminolevulinate. 5-Aminolevulinate <=> (S)-4-Amino-5-oxopentanoate (R02272, EC 5.4.3.8). Catalysed by glutamate-1-semialdehyde 2,1-aminomutase: hemL (L083_0309).
3) 5-Aminolevulinate <=> Porphobilinogen. 2 5-Aminolevulinate <=> Porphobilinogen + 2 H2O (R00036, EC 4.2.1.24). Catalysed by porphobilinogen synthase: hemB (L083_7644).
4) Porphobilinogen <=> Hydroxymethylbilane. 4 Porphobilinogen + H2O <=> Hydroxymethylbilane + 4 Ammonia (R00084, EC 2.5.1.61). Catalysed by hydroxymethylbilane synthase: hemC (L083_7646).
5) Hydroxymethylbilane <=> Uroporphyrinogen III. Hydroxymethylbilane <=> Uroporphyrinogen III + H2O (R03165, EC 4.2.1.75). Catalysed by uroporphyrinogen-III synthase: L083_0979, L083_4146; uroporphyrinogen III methyltransferase / synthase: hemD (L083_7645).
6) Uroporphyrinogen III <=> Precorrin 2. 2 S-Adenosyl-L-methionine + Uroporphyrinogen III <=> 2 S-Adenosyl-L-homocysteine + Precorrin 2 (R03194, EC 2.1.1.107). Catalysed by uroporphyrin-III C-methyltransferase / precorrin-2 dehydrogenase / sirohydrochlorin ferrochelatase: cysG (L083_1438); uroporphyrinogen III methyltransferase / synthase: hemD.
7) Precorrin 2 <=> Sirohydrochlorin. Precorrin 2 + NAD+ <=> Sirohydrochlorin + NADH + H+ (R03947, EC 1.3.1.76). Catalysed by uroporphyrin-III C-methyltransferase / precorrin-2 dehydrogenase / sirohydrochlorin ferrochelatase: cysG.
8) Sirohydrochlorin <=> Siroheme. Siroheme + 2 H+ <=> Fe2+ + Sirohydrochlorin (R02864, EC 4.99.1.4). Catalysed by uroporphyrin-III C-methyltransferase / precorrin-2 dehydrogenase / sirohydrochlorin ferrochelatase: cysG.

## Reaction sequence 5
1) Acetyl-CoA + Oxaloacetate <=> Citrate. Citrate + CoA <=> Acetyl-CoA + H2O + Oxaloacetate (R00351, EC 2.3.3.1). Catalysed by citrate synthase: citA (L083_0524), L083_0821, L083_3609, L083_3610, L083_5181.
2) Citrate <=> cis-Aconitate. Citrate <=> cis-Aconitate + H2O (R01325, EC 4.2.1.3). Catalysed by aconitate hydratase: acnA (L083_2215).
3) cis-Aconitate <=> Isocitrate. Isocitrate <=> cis-Aconitate + H2O (R01900, EC 4.2.1.3). Catalysed by aconitate hydratase: acnA.
4) Isocitrate <=> Glyoxylate. Isocitrate <=> Succinate + Glyoxylate (R00479, EC 4.1.3.1). Catalysed by isocitrate/methylisocitrate lyase: aceA (L083_4980).
5) Acetyl-CoA + Glyoxylate <=> (S)-Malate. (S)-Malate + CoA <=> Acetyl-CoA + H2O + Glyoxylate (R00472, EC 2.3.3.9). Catalysed by malate synthase: L083_4979, L083_6153.
6) (S)-Malate <=> Oxaloacetate. (S)-Malate + NAD+ <=> Oxaloacetate + NADH + H+ (R00342, EC 1.1.1.37). Catalysed by malate dehydrogenase: mdh (L083_7396).

## Reaction sequence 6
1) L-Aspartate <=> 4-Phospho-L-aspartate. ATP + L-Aspartate <=> ADP + 4-Phospho-L-aspartate (R00480, EC 2.7.2.4). Catalysed by aspartate kinase: L083_4622, ask (L083_7922).
2) 4-Phospho-L-aspartate <=> L-Aspartate 4-semialdehyde. L-Aspartate 4-semialdehyde + Orthophosphate + NADP+ <=> 4-Phospho-L-aspartate + NADPH + H+ (R02291, EC 1.2.1.11). Catalysed by aspartate-semialdehyde dehydrogenase: L083_1832, asd1 (L083_4623), asd2 (L083_7923).
3) L-Aspartate 4-semialdehyde <=> L-Homoserine. L-Homoserine + NAD+ <=> L-Aspartate 4-semialdehyde + NADH + H+ (R01773, EC 1.1.1.3). Catalysed by homoserine dehydrogenase: L083_7091. Alternatively: L-Homoserine + NADP+ <=> L-Aspartate 4-semialdehyde + NADPH + H+ (R01775, EC 1.1.1.3). Catalysed by homoserine dehydrogenase: L083_7091.
4) L-Homoserine <=> O-Phospho-L-homoserine. ATP + L-Homoserine <=> ADP + O-Phospho-L-homoserine (R01771, EC 2.7.1.39). Catalysed by homoserine kinase: thrB (L083_7085).
5) O-Phospho-L-homoserine <=> L-Threonine. O-Phospho-L-homoserine + H2O <=> L-Threonine + Orthophosphate (R01466, EC 4.2.3.1). Catalysed by threonine synthase: L083_4149, L083_4502, L083_7090, L083_7789.

## Reaction sequence 7 (genes listed for only part of it)
1) Geranylgeranyl diphosphate <=> Prephytoene diphosphate. 2 Geranylgeranyl diphosphate <=> Diphosphate + Prephytoene diphosphate (R02065, EC 2.5.1.32). Catalysed by 15-cis-phytoene synthase: psy (L083_0170).
2) Prephytoene diphosphate <=> 15-cis-Phytoene. Prephytoene diphosphate <=> Diphosphate + 15-cis-Phytoene (R04218, EC 2.5.1.32). Catalysed by 15-cis-phytoene synthase: psy.
3) 15-cis-Phytoene <=> 15,9'-dicis-Phytofluene. Reaction R09653. No gene is listed for this step.
4) 15,9'-dicis-Phytofluene <=> 9,15,9'-tricis-zeta-Carotene. Reaction R09654. No gene is listed for this step.
5) 9,15,9'-tricis-zeta-Carotene <=> 9,9'-dicis-zeta-Carotene. Reaction R09655. No gene is listed for this step.
6) 9,9'-dicis-zeta-Carotene <=> 7,9,9'-tricis-Neurosporene. Reaction R09656. No gene is listed for this step.
7) 7,9,9'-tricis-Neurosporene <=> 7,9,7',9'-tetracis-Lycopene. Reaction R09658. No gene is listed for this step.
8) 7,9,7',9'-tetracis-Lycopene <=> Lycopene. Reaction R07512. No gene is listed for this step.
9) From the product of step 2: 15-cis-Phytoene <=> all-trans-Phytofluene. 15-cis-Phytoene + Acceptor <=> all-trans-Phytofluene + Reduced acceptor (R09692, EC 1.3.99.28, 1.3.99.29, 1.3.99.31). Catalysed by phytoene desaturase: crtI (L083_0167).
10) all-trans-Phytofluene <=> all-trans-zeta-Carotene. all-trans-Phytofluene + Acceptor <=> all-trans-zeta-Carotene + Reduced acceptor (R04787, EC 1.3.99.28, 1.3.99.29, 1.3.99.31). Catalysed by phytoene desaturase: crtI.
11) all-trans-zeta-Carotene <=> all-trans-Neurosporene. all-trans-zeta-Carotene + Reduced acceptor + Oxygen <=> all-trans-Neurosporene + 2 H2O + Acceptor (R04798, EC 1.3.99.26, 1.3.99.28, 1.3.99.31). Catalysed by phytoene desaturase: crtI.
12) all-trans-Neurosporene <=> Lycopene. all-trans-Neurosporene + Reduced acceptor + Oxygen <=> Lycopene + Acceptor + 2 H2O (R04800, EC 1.3.99.26, 1.3.99.31). Catalysed by phytoene desaturase: crtI.

## Reaction sequence 8
1) Ammonia <=> L-Glutamine. ATP + L-Glutamate + Ammonia <=> ADP + Orthophosphate + L-Glutamine (R00253, EC 6.3.1.2). Catalysed by glutamine synthetase: L083_1840, glnA (L083_1851), L083_6824.
2) L-Glutamine <=> Carbamoyl phosphate. 2 ATP + L-Glutamine + HCO3- + H2O <=> 2 ADP + Orthophosphate + L-Glutamate + Carbamoyl phosphate (R00575, EC 6.3.5.5). Catalysed by carbamoyl-phosphate synthase large subunit: carB (L083_5928); carbamoyl-phosphate synthase small subunit: carA (L083_5929).
3) Carbamoyl phosphate <=> L-Citrulline. Carbamoyl phosphate + L-Ornithine <=> Orthophosphate + L-Citrulline (R01398, EC 2.1.3.3). Catalysed by ornithine carbamoyltransferase: argF (L083_5870).
4) L-Citrulline <=> N-(L-Arginino)succinate. ATP + L-Citrulline + L-Aspartate <=> AMP + Diphosphate + N-(L-Arginino)succinate (R01954, EC 6.3.4.5). Catalysed by argininosuccinate synthase: argG (L083_5867).
5) N-(L-Arginino)succinate <=> L-Arginine. N-(L-Arginino)succinate <=> Fumarate + L-Arginine (R01086, EC 4.3.2.1). Catalysed by argininosuccinate lyase: argH (L083_5865).
6) L-Arginine <=> CO2 + Ammonia. L-Arginine + 2 H2O <=> L-Ornithine + CO2 + 2 Ammonia (R13308, EC 3.5.3.27). Catalysed by arginine dihydrolase: L083_7178, L083_8142.

## Reaction sequence 9
1) L-Valine <=> 3-Methyl-2-oxobutanoic acid. Reaction R01214 (L083_1498, ilvE), as in step 5 of reaction sequence 1.
2) 3-Methyl-2-oxobutanoic acid <=> 2-Dehydropantoate. 5,10-Methylenetetrahydrofolate + 3-Methyl-2-oxobutanoic acid + H2O <=> Tetrahydrofolate + 2-Dehydropantoate (R01226, EC 2.1.2.11). Catalysed by 3-methyl-2-oxobutanoate hydroxymethyltransferase: panB (L083_1838).
3) 2-Dehydropantoate <=> (R)-Pantoate. (R)-Pantoate + NADP+ <=> 2-Dehydropantoate + NADPH + H+ (R02472, EC 1.1.1.169). Catalysed by 2-dehydropantoate 2-reductase: L083_1756, apbA (L083_6172).
4) New starting compound: L-Aspartate <=> beta-Alanine. L-Aspartate <=> beta-Alanine + CO2 (R00489, EC 4.1.1.11). Catalysed by aspartate 1-decarboxylase: L083_1575, panD (L083_7859).
5) (R)-Pantoate + beta-Alanine <=> Pantothenate. ATP + (R)-Pantoate + beta-Alanine <=> AMP + Diphosphate + Pantothenate (R02473, EC 6.3.2.1). Catalysed by pantoate--beta-alanine ligase: panC (L083_7861).

## Reaction sequence 10
1) 3-Methyl-2-oxobutanoic acid + Acetyl-CoA <=> alpha-Isopropylmalate. alpha-Isopropylmalate + CoA <=> Acetyl-CoA + 3-Methyl-2-oxobutanoic acid + H2O (R01213, EC 2.3.3.13). Catalysed by 2-isopropylmalate synthase: L083_5567, L083_6958, leuA (L083_7920).
2) alpha-Isopropylmalate <=> (2R,3S)-3-Isopropylmalate. alpha-Isopropylmalate <=> 2-Isopropylmaleate + H2O (R03968, EC 4.2.1.33). Catalysed by 3-isopropylmalate/(R)-2-methylmalate dehydratase large subunit: leuC (L083_5566), L083_6937; 3-isopropylmalate/(R)-2-methylmalate dehydratase small subunit: leuD (L083_5565), L083_6936. Then: (2R,3S)-3-Isopropylmalate <=> 2-Isopropylmaleate + H2O (R04001, EC 4.2.1.33). Catalysed by 3-isopropylmalate/(R)-2-methylmalate dehydratase large subunit: leuC, L083_6937; 3-isopropylmalate/(R)-2-methylmalate dehydratase small subunit: leuD, L083_6936.
3) (2R,3S)-3-Isopropylmalate => 4-Methyl-2-oxopentanoate. (2R,3S)-3-Isopropylmalate + NAD+ <=> (2S)-2-Isopropyl-3-oxosuccinate + NADH + H+ (R04426, EC 1.1.1.85). Catalysed by 3-isopropylmalate dehydrogenase: leuB (L083_5563), L083_6962. Then: 4-Methyl-2-oxopentanoate + CO2 <=> (2S)-2-Isopropyl-3-oxosuccinate (R01652). Non-enzymatic.

## Reaction sequence 11
1) D-Glucose 1-phosphate <=> dTDP-glucose. dTTP + D-Glucose 1-phosphate <=> Diphosphate + dTDP-glucose (R02328, EC 2.7.7.24). Catalysed by glucose-1-phosphate thymidylyltransferase: L083_3142, L083_3224.
2) dTDP-glucose <=> dTDP-4-oxo-6-deoxy-D-glucose. dTDP-glucose <=> dTDP-4-oxo-6-deoxy-D-glucose + H2O (R06513, EC 4.2.1.46). Catalysed by dTDP-glucose 4,6-dehydratase: acbB (L083_3137), L083_3188, L083_5067, L083_8119.
3) dTDP-4-oxo-6-deoxy-D-glucose <=> dTDP-4-dehydro-beta-L-rhamnose (R06514, EC 5.1.3.13). Catalysed by dTDP-4-dehydrorhamnose 3,5-epimerase: L083_3228.
4) dTDP-4-dehydro-beta-L-rhamnose <=> dTDP-L-rhamnose. dTDP-L-rhamnose + NADP+ <=> dTDP-4-dehydro-beta-L-rhamnose + NADPH + H+ (R02777, EC 1.1.1.133). Catalysed by dTDP-4-dehydrorhamnose reductase: L083_5958.

## Reaction sequence 12
1) Dimethylallyl diphosphate + Isopentenyl diphosphate <=> Geranyl diphosphate. Dimethylallyl diphosphate + Isopentenyl diphosphate <=> Diphosphate + Geranyl diphosphate (R01658, EC 2.5.1.1). Catalysed by geranylgeranyl diphosphate synthase, type I: L083_0169, L083_1959.
2) Geranyl diphosphate + Isopentenyl diphosphate <=> trans,trans-Farnesyl diphosphate. Geranyl diphosphate + Isopentenyl diphosphate <=> Diphosphate + trans,trans-Farnesyl diphosphate (R02003, EC 2.5.1.10). Catalysed by geranylgeranyl diphosphate synthase, type I: L083_0169, L083_1959.
3) trans,trans-Farnesyl diphosphate + Isopentenyl diphosphate <=> Geranylgeranyl diphosphate. trans,trans-Farnesyl diphosphate + Isopentenyl diphosphate <=> Diphosphate + Geranylgeranyl diphosphate (R02061, EC 2.5.1.29). Catalysed by geranylgeranyl diphosphate synthase, type I: L083_0169, L083_1959.

## Reaction sequence 13
1) L-Serine <=> O-Acetyl-L-serine. L-Serine + Acetyl-CoA <=> O-Acetyl-L-serine + CoA (R00586, EC 2.3.1.30). Catalysed by serine O-acetyltransferase: L083_7321.
2) O-Acetyl-L-serine + Hydrogen sulfide <=> L-Cysteine. O-Acetyl-L-serine + Hydrogen sulfide <=> L-Cysteine + Acetate (R00897, EC 2.5.1.47). Catalysed by cysteine synthase: L083_0325.

## Reaction sequence 14 (genes listed for only part of it)
1) L-Glutamate <=> L-Glutamyl-tRNA(Glu). tRNA(Glu) + L-Glutamate + ATP <=> L-Glutamyl-tRNA(Glu) + Diphosphate + AMP (R05578, EC 6.1.1.17). Catalysed by glutamyl-tRNA synthetase: gltX (L083_1768).
2) L-Glutamyl-tRNA(Glu) <=> (S)-4-Amino-5-oxopentanoate. Reaction R04109 (hemA), as in step 1 of reaction sequence 4.
3) (S)-4-Amino-5-oxopentanoate <=> 5-Aminolevulinate. Reaction R02272 (hemL), as in step 2 of reaction sequence 4.
4) 5-Aminolevulinate <=> Porphobilinogen. Reaction R00036 (hemB), as in step 3 of reaction sequence 4.
5) Porphobilinogen <=> Hydroxymethylbilane. Reaction R00084 (hemC), as in step 4 of reaction sequence 4.
6) Hydroxymethylbilane <=> Uroporphyrinogen III. Reaction R03165 (L083_0979, L083_4146, hemD), as in step 5 of reaction sequence 4.
7) Uroporphyrinogen III <=> Coproporphyrinogen III. Uroporphyrinogen III <=> Coproporphyrinogen III + 4 CO2 (R03197, EC 4.1.1.37). Catalysed by uroporphyrinogen decarboxylase: hemE (L083_6670).
8) Coproporphyrinogen III <=> Protoporphyrinogen IX. Reaction R03220 or R06895. No gene is listed for this step.
9) Protoporphyrinogen IX <=> Protoporphyrin. Protoporphyrinogen IX + 3 Oxygen <=> Protoporphyrin + 3 Hydrogen peroxide (R03222, EC 1.3.3.4). Catalysed by protoporphyrinogen/coproporphyrinogen III oxidase: hemG (L083_6660).
10) Protoporphyrin <=> Heme. Protoporphyrin + Fe2+ <=> Heme + 2 H+ (R00310, EC 4.98.1.1). Catalysed by protoporphyrin/coproporphyrin ferrochelatase: hemH (L083_2249).

## Reaction sequence 15 (genes listed for only part of it)
1) GTP <=> 2,5-Diamino-6-(5-phospho-D-ribosylamino)pyrimidin-4(3H)-one. GTP + 4 H2O <=> Formate + 2,5-Diamino-6-(5-phospho-D-ribosylamino)pyrimidin-4(3H)-one + 2 Orthophosphate (R00425, EC 3.5.4.25). Catalysed by GTP cyclohydrolase II: ribA (L083_1829), L083_4404; 3,4-dihydroxy 2-butanone 4-phosphate synthase / GTP cyclohydrolase II: L083_5908.
2) 2,5-Diamino-6-(5-phospho-D-ribosylamino)pyrimidin-4(3H)-one <=> 5-Amino-6-(5'-phosphoribosylamino)uracil. 2,5-Diamino-6-(5-phospho-D-ribosylamino)pyrimidin-4(3H)-one + H2O <=> 5-Amino-6-(5'-phosphoribosylamino)uracil + Ammonia (R03459, EC 3.5.4.26). Catalysed by diaminohydroxyphosphoribosylaminopyrimidine deaminase / 5-amino-6-(5-phosphoribosylamino)uracil reductase: L083_5910.
3) 5-Amino-6-(5'-phosphoribosylamino)uracil <=> 5-Amino-6-(5'-phospho-D-ribitylamino)uracil. 5-Amino-6-(5'-phospho-D-ribitylamino)uracil + NADP+ <=> 5-Amino-6-(5'-phosphoribosylamino)uracil + NADPH + H+ (R03458, EC 1.1.1.193). Catalysed by diaminohydroxyphosphoribosylaminopyrimidine deaminase / 5-amino-6-(5-phosphoribosylamino)uracil reductase: L083_5910.
4) 5-Amino-6-(5'-phospho-D-ribitylamino)uracil <=> 5-Amino-6-(1-D-ribitylamino)uracil. Reaction R07280. No gene is listed for this step.
5) New starting compound: D-Ribulose 5-phosphate <=> L-3,4-Dihydroxybutan-2-one 4-phosphate. D-Ribulose 5-phosphate <=> L-3,4-Dihydroxybutan-2-one 4-phosphate + Formate (R07281, EC 4.1.99.12). Catalysed by 3,4-dihydroxy 2-butanone 4-phosphate synthase / GTP cyclohydrolase II: L083_5908.
6) 5-Amino-6-(1-D-ribitylamino)uracil + L-3,4-Dihydroxybutan-2-one 4-phosphate <=> 6,7-Dimethyl-8-(D-ribityl)lumazine. 5-Amino-6-(1-D-ribitylamino)uracil + L-3,4-Dihydroxybutan-2-one 4-phosphate <=> 6,7-Dimethyl-8-(D-ribityl)lumazine + 2 H2O + Orthophosphate (R04457, EC 2.5.1.78). Catalysed by 6,7-dimethyl-8-ribityllumazine synthase: ribH (L083_5907).
7) 6,7-Dimethyl-8-(D-ribityl)lumazine <=> Riboflavin. 2 6,7-Dimethyl-8-(D-ribityl)lumazine <=> Riboflavin + 5-Amino-6-(1-D-ribitylamino)uracil (R00066, EC 2.5.1.9). Catalysed by riboflavin synthase: ribC (L083_5909).
8) Riboflavin <=> FMN. ATP + Riboflavin <=> ADP + FMN (R00549, EC 2.7.1.26). Catalysed by riboflavin kinase / FMN adenylyltransferase: ribF (L083_6798).
9) FMN <=> FAD. ATP + FMN <=> Diphosphate + FAD (R00161, EC 2.7.7.2). Catalysed by riboflavin kinase / FMN adenylyltransferase: ribF.

## Reaction sequence 16 (genes listed for only part of it)
1) L-Aspartate <=> 4-Phospho-L-aspartate. Reaction R00480 (L083_4622, ask), as in step 1 of reaction sequence 6.
2) 4-Phospho-L-aspartate <=> L-Aspartate 4-semialdehyde. Reaction R02291 (L083_1832, asd1, asd2), as in step 2 of reaction sequence 6.
3) L-Aspartate 4-semialdehyde <=> (2S,4S)-4-Hydroxy-2,3,4,5-tetrahydrodipicolinate. L-Aspartate 4-semialdehyde + Pyruvate <=> (2S,4S)-4-Hydroxy-2,3,4,5-tetrahydrodipicolinate + H2O (R10147, EC 4.3.3.7). Catalysed by 4-hydroxy-tetrahydrodipicolinate synthase: L083_2738, dapA (L083_6788).
4) (2S,4S)-4-Hydroxy-2,3,4,5-tetrahydrodipicolinate <=> 2,3,4,5-Tetrahydrodipicolinate. 2,3,4,5-Tetrahydrodipicolinate + NAD+ + H2O <=> (2S,4S)-4-Hydroxy-2,3,4,5-tetrahydrodipicolinate + NADH + H+ (R04198, EC 1.17.1.8). Catalysed by 4-hydroxy-tetrahydrodipicolinate reductase: dapB (L083_6792). Alternatively: 2,3,4,5-Tetrahydrodipicolinate + NADP+ + H2O <=> (2S,4S)-4-Hydroxy-2,3,4,5-tetrahydrodipicolinate + NADPH + H+ (R04199, EC 1.17.1.8). Catalysed by 4-hydroxy-tetrahydrodipicolinate reductase: dapB.
5) 2,3,4,5-Tetrahydrodipicolinate <=> LL-2,6-Diaminoheptanedioate. Reaction R07613. No gene is listed for this step.
6) LL-2,6-Diaminoheptanedioate <=> meso-2,6-Diaminoheptanedioate (R02735, EC 5.1.1.7). Catalysed by diaminopimelate epimerase: dapF (L083_6739).
7) meso-2,6-Diaminoheptanedioate <=> L-Lysine. meso-2,6-Diaminoheptanedioate <=> L-Lysine + CO2 (R00451, EC 4.1.1.20). Catalysed by diaminopimelate decarboxylase: L083_7092.

## Reaction sequence 17 (genes listed for only part of it)
1) Phosphoenolpyruvate + D-Erythrose 4-phosphate <=> 2-Dehydro-3-deoxy-D-arabino-heptonate 7-phosphate. Phosphoenolpyruvate + D-Erythrose 4-phosphate + H2O <=> 2-Dehydro-3-deoxy-D-arabino-heptonate 7-phosphate + Orthophosphate (R01826, EC 2.5.1.54). Catalysed by 3-deoxy-7-phosphoheptulonate synthase: L083_0828, L083_1939, aroG (L083_2887), aroF (L083_5705).
2) 2-Dehydro-3-deoxy-D-arabino-heptonate 7-phosphate <=> 3-Dehydroquinate. 2-Dehydro-3-deoxy-D-arabino-heptonate 7-phosphate <=> 3-Dehydroquinate + Orthophosphate (R03083, EC 4.2.3.4). Catalysed by 3-dehydroquinate synthase: L083_5937.
3) 3-Dehydroquinate <=> 3-Dehydroshikimate. 3-Dehydroquinate <=> 3-Dehydroshikimate + H2O (R03084, EC 4.2.1.10). Catalysed by 3-dehydroquinate dehydratase II: aroQ (L083_5936).
4) 3-Dehydroshikimate <=> Shikimate. Reaction R02413. No gene is listed for this step.
5) Shikimate <=> Shikimate 3-phosphate. ATP + Shikimate <=> ADP + Shikimate 3-phosphate (R02412, EC 2.7.1.71). Catalysed by shikimate kinase: L083_5939.
6) Shikimate 3-phosphate <=> 5-O-(1-Carboxyvinyl)-3-phosphoshikimate. Phosphoenolpyruvate + Shikimate 3-phosphate <=> Orthophosphate + 5-O-(1-Carboxyvinyl)-3-phosphoshikimate (R03460, EC 2.5.1.19). Catalysed by 3-phosphoshikimate 1-carboxyvinyltransferase: L083_2002, L083_7227.
7) 5-O-(1-Carboxyvinyl)-3-phosphoshikimate <=> Chorismate. 5-O-(1-Carboxyvinyl)-3-phosphoshikimate <=> Chorismate + Orthophosphate (R01714, EC 4.2.3.5). Catalysed by chorismate synthase: aroC (L083_5940).

## Reaction sequence 18
1) Chorismate <=> Anthranilate. Chorismate + Ammonia <=> Anthranilate + Pyruvate + H2O (R00985, EC 4.1.3.27). Catalysed by anthranilate synthase component I: L083_2081. Alternatively: Chorismate + L-Glutamine <=> Anthranilate + Pyruvate + L-Glutamate (R00986, EC 4.1.3.27). Catalysed by anthranilate synthase component I: L083_2081.
2) Anthranilate <=> N-(5-Phospho-D-ribosyl)anthranilate. N-(5-Phospho-D-ribosyl)anthranilate + Diphosphate <=> Anthranilate + 5-Phospho-alpha-D-ribose 1-diphosphate (R01073, EC 2.4.2.18). Catalysed by anthranilate phosphoribosyltransferase: trpD (L083_1896).
3) N-(5-Phospho-D-ribosyl)anthranilate <=> 1-(2-Carboxyphenylamino)-1-deoxy-D-ribulose 5-phosphate (R03509, EC 5.3.1.24). Catalysed by phosphoribosyl isomerase A: L083_2043.
4) 1-(2-Carboxyphenylamino)-1-deoxy-D-ribulose 5-phosphate <=> Indoleglycerol phosphate. 1-(2-Carboxyphenylamino)-1-deoxy-D-ribulose 5-phosphate <=> Indoleglycerol phosphate + CO2 + H2O (R03508, EC 4.1.1.48). Catalysed by indole-3-glycerol phosphate synthase: trpC (L083_2086).
5) Indoleglycerol phosphate <=> L-Tryptophan. L-Serine + Indoleglycerol phosphate <=> L-Tryptophan + D-Glyceraldehyde 3-phosphate + H2O (R02722, EC 4.2.1.20). Catalysed by tryptophan synthase alpha chain: trpA (L083_2088), L083_4576; tryptophan synthase beta chain: trpB (L083_2087), L083_4577.

## Reaction sequence 19 (genes listed for only part of it)
1) Chorismate <=> 4-Hydroxybenzoate. Reaction R01302. No gene is listed for this step.
2) 4-Hydroxybenzoate + all-trans-Polyprenyl diphosphate <=> 4-Hydroxy-3-polyprenylbenzoate. all-trans-Polyprenyl diphosphate + 4-Hydroxybenzoate <=> 4-Hydroxy-3-polyprenylbenzoate + Diphosphate (R05000, EC 2.5.1.39). Catalysed by 4-hydroxybenzoate polyprenyltransferase: ubiA (L083_0319).
3) 4-Hydroxy-3-polyprenylbenzoate <=> 2-Polyprenylphenol. 2-Polyprenylphenol + CO2 <=> 4-Hydroxy-3-polyprenylbenzoate (R04985, EC 4.1.1.98). Catalysed by 4-hydroxy-3-polyprenylbenzoate decarboxylase: ubiD (L083_0318); flavin prenyltransferase: ubiX (L083_0322).
4) 2-Polyprenylphenol <=> 2-Polyprenyl-6-hydroxyphenol. Reaction R08768. No gene is listed for this step.
5) 2-Polyprenyl-6-hydroxyphenol <=> 2-Polyprenyl-6-methoxyphenol. 2-Polyprenyl-6-hydroxyphenol + S-Adenosyl-L-methionine <=> 2-Polyprenyl-6-methoxyphenol + S-Adenosyl-L-homocysteine (R08769, EC 2.1.1.222). Catalysed by 2-polyprenyl-6-hydroxyphenyl methylase / 3-demethylubiquinone-9 3-methyltransferase: ubiG (L083_7843).
6) 2-Polyprenyl-6-methoxyphenol <=> 2-Methoxy-6-all-trans-polyprenyl-1,4-benzoquinol. Reaction R12658. No gene is listed for this step.
7) 2-Methoxy-6-all-trans-polyprenyl-1,4-benzoquinol <=> 5-Methoxy-2-methyl-3-(all-trans-polyprenyl)benzene-1,4-diol. S-Adenosyl-L-methionine + 2-Methoxy-6-all-trans-polyprenyl-1,4-benzoquinol <=> S-Adenosyl-L-homocysteine + 5-Methoxy-2-methyl-3-(all-trans-polyprenyl)benzene-1,4-diol (R09737, EC 2.1.1.201). Catalysed by demethylmenaquinone methyltransferase / 2-methoxy-6-polyprenyl-1,4-benzoquinol methylase: ubiE (L083_0415).
8) 5-Methoxy-2-methyl-3-(all-trans-polyprenyl)benzene-1,4-diol <=> 3-Demethylubiquinol. Reaction R12067. No gene is listed for this step.
9) 3-Demethylubiquinol <=> Ubiquinol. S-Adenosyl-L-methionine + 3-Demethylubiquinol <=> S-Adenosyl-L-homocysteine + Ubiquinol (R12657, EC 2.1.1.64). Catalysed by 2-polyprenyl-6-hydroxyphenyl methylase / 3-demethylubiquinone-9 3-methyltransferase: ubiG.

## Reaction sequence 20 (genes listed for only part of it)
1) D-Glucose 1-phosphate <=> ADP-glucose. ATP + D-Glucose 1-phosphate <=> Diphosphate + ADP-glucose (R00948, EC 2.7.7.27). Catalysed by glucose-1-phosphate adenylyltransferase: glgC (L083_4039).
2) ADP-glucose <=> Amylose. Reaction R02421. No gene is listed for this step.
3) Amylose <=> Starch (R02110, EC 2.4.1.18). Catalysed by 1,4-alpha-glucan branching enzyme: glgB (L083_5208).
4) Starch <=> Maltodextrin. Starch + n H2O <=> (n+1) Maltodextrin (R11261, EC 3.2.1.68). Catalysed by isoamylase: glgX (L083_3877), L083_6169.
5) Maltodextrin <=> 1-alpha-D-[(1->4)-alpha-D-Glucosyl](n-1)-alpha-D-glucopyranoside (R01824, EC 5.4.99.15). Catalysed by (1->4)-alpha-D-glucan 1-alpha-D-glucosylmutase: treY (L083_6168).
6) 1-alpha-D-[(1->4)-alpha-D-Glucosyl](n-1)-alpha-D-glucopyranoside <=> alpha,alpha-Trehalose. 1-alpha-D-[(1->4)-alpha-D-Glucosyl](n-1)-alpha-D-glucopyranoside + H2O <=> alpha,alpha-Trehalose + Maltodextrin (R11256, EC 3.2.1.141). Catalysed by maltooligosyltrehalose trehalohydrolase: treZ (L083_6167).

## Reaction sequence 21
1) Chorismate <=> Prephenate (R01715, EC 5.4.99.5). Catalysed by chorismate mutase: L083_1040.
2) Prephenate <=> Phenylpyruvate. Prephenate <=> Phenylpyruvate + H2O + CO2 (R01373, EC 4.2.1.51). Catalysed by prephenate dehydratase: L083_8131.
3) Phenylpyruvate <=> L-Phenylalanine. L-Phenylalanine + 2-Oxoglutarate <=> Phenylpyruvate + L-Glutamate (R00694, EC 2.6.1.1, 2.6.1.9). Catalysed by aspartate aminotransferase: L083_2740; histidinol-phosphate aminotransferase: L083_1436, hisC, L083_7824.

## Reaction sequence 22
1) L-Glutamate + L-Cysteine => gamma-L-Glutamyl-L-cysteine. ATP + L-Glutamate + L-Cysteine <=> ADP + Orthophosphate + gamma-L-Glutamyl-L-cysteine (R00894, EC 6.3.2.2). Catalysed by glutamate---cysteine ligase: gshA (L083_7400).
2) New starting compound: L-Histidine => Hercynine. L-Histidine + 3 S-Adenosyl-L-methionine + H+ <=> Hercynine + 3 S-Adenosyl-L-homocysteine (R01169, EC 2.1.1.44). Catalysed by L-histidine Nalpha-methyltransferase: L083_5287, L083_7398.

This pathway is Biosynthesis of secondary metabolites - Actinoplanes sp. N902-109.
KEGG pathway actn01110
Class: Pathway map
